One subsystem of AGORA2 Corynebacterium matruchotii NCTC10254, a genome-scale metabolic model of Corynebacterium matruchotii NCTC10254, version 2.01: 4 reactions and 3 genes.

reaction | equation | compartment | EC | gene rule | PMID
N-acetylglutamate synthase | Acetyl-CoA + L-glutamate → N-acetyl-L-glutamate(2-) + CoA + H+ | cytosol | 2.3.1.1 | DR045_RS03245 | -
L-Glutamate 5-Semialdehyde Dehydratase (Spontaneous) | L-Glutamate 5-semialdehyde → 1-Pyrroline-5-carboxylate + H2O + H+ | cytosol | - | - | -
ornithine carbamoyltransferase | Carbamoyl phosphate + Ornithine ⇌ L-citrulline + H+ + phosphate | cytosol | 2.1.3.3 | DR045_RS08300 | -
Spermidine Synthase | S-Adenosylmethioninamine + Putrescine → 5-Methylthioadenosine + H+ + Spermidine | cytosol | 2.5.1.16 | DR045_RS01410 | -

Genes: DR045_RS03245, DR045_RS08300, DR045_RS01410

Subsystem: Urea cycle